Methionine Metabolism in Streptomyces coelicolor A3(2)
Subsystem of iMK1208_HW_corrected (Streptomyces_coelicolor-GEM), a genome-scale metabolic model of Streptomyces coelicolor A3(2). It holds 20 reactions and 19 genes.

1. O-acetylhomoserine (thiol)-lyase (AHSERL2r), EC 4.2.99.9
   Hydrogen sulfide + O-Acetyl-L-homoserine ⇌ H+ + Acetate + L-Homocysteine  (cytoplasm)
   Genes: SCO1294 or SCO4958

2. cystathionine gamma-synthase (METB1r), EC 4.2.99.9
   L-Cysteine + O-Acetyl-L-homoserine ⇌ H+ + Acetate + L-Cystathionine  (cytoplasm)
   Genes: SCO1294 or SCO4958

3. cystathionine b-lyase (CYSTL), EC 4.4.1.8
   H2O + L-Cystathionine → Ammonium + Pyruvate + L-Homocysteine  (cytoplasm)
   Genes: SCO0435 or SCO0731

4. adenosylhomocysteinase (AHC), EC 3.3.1.1
   H2O + S-Adenosyl-L-homocysteine ⇌ Adenosine + L-Homocysteine  (cytoplasm)
   Genes: SCO3023

5. homocysteine S-methyltransferase (HCYSMT), EC 2.1.1.10
   S-Adenosyl-L-methionine + L-Homocysteine → H+ + S-Adenosyl-L-homocysteine + L-Methionine  (cytoplasm)
   Genes: SCO6137

6. methionine adenosyltransferase (METAT), EC 2.5.1.6
   H2O + ATP + L-Methionine → Diphosphate + Phosphate + S-Adenosyl-L-methionine  (cytoplasm)
   Genes: SCO1476

7. methionine oxidation (spontaneous) (METOX1s)
   Hydrogen peroxide + L-Methionine → H2O + L-Methionine Sulfoxide  (cytoplasm)
   Genes: none (spontaneous)

8. L-methionine-S-oxide reductase (METSOXR1), EC 1.8.4.5
   Reduced thioredoxin + L-Methionine Sulfoxide → H2O + L-Methionine + Oxidized thioredoxin  (cytoplasm)
   Genes: SCO4956 and (SCO0885 or SCO3889 or SCO5419 or SCO5438)

9. methionine oxidation 2 (spontaneous) (METOX2s)
   Hydrogen peroxide + L-Methionine → H2O + L-methionine-R-sulfoxide  (cytoplasm)
   Genes: none (spontaneous)

10. L-methionine-R-sulfoxide reductase (METSOXR2), EC 1.8.4.14
   Reduced thioredoxin + L-methionine-R-sulfoxide → H2O + L-Methionine + Oxidized thioredoxin  (cytoplasm)
   Genes: SCO6061 and (SCO0885 or SCO3889 or SCO5419 or SCO5438)

11. methionine synthase (METS), EC 2.1.1.13
   5-Methyltetrahydrofolate + L-Homocysteine → H+ + 5,6,7,8-Tetrahydrofolate + L-Methionine  (cytoplasm)
   Genes: SCO1657

12. 5-methyltetrahydropteroyltriglutamate-homocysteine S-methyltransferase (MHPGLUT), EC 2.1.1.14
   L-Homocysteine + 5-Methyltetrahydropteroyltri-L-glutamate → L-Methionine + Tetrahydropteroyltri-L-glutamate  (cytoplasm)
   Genes: SCO0985

13. homoserine O-succinyltransferase (HSST), EC 2.3.1.46
   Succinyl-CoA + L-Homoserine → CoA + O-Succinyl-L-homoserine  (cytoplasm)

14. O-succinylhomoserine lyase (L-cysteine) (SHSL1), EC 4.2.99.9
   L-Cysteine + O-Succinyl-L-homoserine → H+ + Succinate + L-Cystathionine  (cytoplasm)
   Genes: SCO1294 or SCO4958

15. O-succinylhomoserine lyase (H2S) (SHSL2), EC 4.2.99.9
   Hydrogen sulfide + O-Succinyl-L-homoserine → H+ + Succinate + L-Homocysteine  (cytoplasm)
   Genes: SCO1294 or SCO4958

16. O-succinylhomoserine lyase (elimination) (SHSL4), EC 4.2.99.9
   H2O + O-Succinyl-L-homoserine → H+ + Ammonium + Succinate + 2-Oxobutanoate  (cytoplasm)
   Genes: SCO1294 or SCO4958

17. spermidine synthase (SPMS), EC 2.5.1.16
   S-Adenosylmethioninamine + Putrescine → H+ + 5-Methylthioadenosine + Spermidine  (cytoplasm)
   Genes: SCO3655 or SCO2455

18. 5'-methylthioadenosine phosphorylase (MTAP), EC 2.4.2.28
   Phosphate + 5-Methylthioadenosine → Adenine + 5-Methylthio-5-deoxy-D-ribose 1-phosphate  (cytoplasm)
   Genes: SCO3188

19. 5-methylthioribose-1-phosphate isomerase (MTRI), EC 5.3.1.23
   5-Methylthio-5-deoxy-D-ribose 1-phosphate ⇌ 5-Methylthio-5-deoxy-D-ribulose 1-phosphate  (cytoplasm)
   Genes: SCO3014

20. spermine synthase (SPRMS), EC 2.5.1.22
   S-Adenosylmethioninamine + Spermidine → H+ + 5-Methylthioadenosine + Spermine  (cytoplasm)
   Genes: SCO3655 or SCO2455

Genes: SCO3023, SCO1294, SCO4958, SCO0435, SCO0731, SCO6137, SCO1476, SCO1657, SCO4956, SCO0885, SCO3889, SCO5419, SCO5438, SCO6061, SCO0985, SCO3188, SCO3014, SCO3655, SCO2455